Pathway: Degradation of aromatic compounds - Qipengyuania flava
KEGG pathway efv01220
Organism: Qipengyuania flava (Prokaryotes > Bacteria > Alphaproteobacteria > Qipengyuania)
The steps and any description are KEGG's general ones. This genome's genes are matched to them by orthology.
Class: Pathway map

## Reactions
* 2-Hydroxy-2,4-pentadienoate => 4-Hydroxy-2-oxopentanoate. 2-Hydroxy-2,4-pentadienoate + H2O <=> 4-Hydroxy-2-oxopentanoate (R02601, EC 4.2.1.80). Catalysed by 2-keto-4-pentenoate hydratase: CHH26_04225.
* trans-Cinnamate => cis-3-(3-Carboxyethenyl)-3,5-cyclohexadiene-1,2-diol. trans-Cinnamate + Oxygen + NADH + H+ <=> cis-3-(3-Carboxyethenyl)-3,5-cyclohexadiene-1,2-diol + NAD+ (R06783, EC 1.14.12.19). Catalysed by 3-phenylpropionate/trans-cinnamate dioxygenase ferredoxin reductase component: CHH26_00525.
* epsilon-Caprolactone => 6-Hydroxyhexanoic acid. epsilon-Caprolactone + H2O <=> 6-Hydroxyhexanoic acid (R03751, EC 3.1.1.83). Catalysed by epsilon-lactone hydrolase: CHH26_02970.
* 2-Chloromaleylacetate => 2-Maleylacetate. 2-Chloromaleylacetate + NADH <=> 2-Maleylacetate + NAD+ + Cl- (R05355, EC 1.3.1.32). Catalysed by maleylacetate reductase: CHH26_10010.
* (4R,7R)-4-Isopropenyl-7-methyl-2-oxo-oxepanone => (3R)-6-Hydroxy-3-isopropenyl-heptanoate. (4R,7R)-4-Isopropenyl-7-methyl-2-oxo-oxepanone + H2O <=> (3R)-6-Hydroxy-3-isopropenyl-heptanoate (R06390, EC 3.1.1.83). Catalysed by epsilon-lactone hydrolase: CHH26_02970.
* Phenylpropanoate => cis-3-(Carboxy-ethyl)-3,5-cyclo-hexadiene-1,2-diol. Phenylpropanoate + Oxygen + NADH + H+ <=> cis-3-(Carboxy-ethyl)-3,5-cyclo-hexadiene-1,2-diol + NAD+ (R06782, EC 1.14.12.19). Catalysed by 3-phenylpropionate/trans-cinnamate dioxygenase ferredoxin reductase component: CHH26_00525.
* 1-Hydroxymethylnaphthalene => 1-Naphthaldehyde. 1-Hydroxymethylnaphthalene + NAD+ <=> 1-Naphthaldehyde + NADH + H+ (R06917, EC 1.1.1.1). Catalysed by S-(hydroxymethyl)glutathione dehydrogenase / alcohol dehydrogenase: CHH26_03045, CHH26_03570, CHH26_14510.
* (2-Naphthyl)methanol => 2-Naphthaldehyde. (2-Naphthyl)methanol + NAD+ <=> 2-Naphthaldehyde + NADH + H+ (R06927, EC 1.1.1.1). Catalysed by S-(hydroxymethyl)glutathione dehydrogenase / alcohol dehydrogenase: CHH26_03045, CHH26_03570, CHH26_14510.
* 2-Bromomaleylacetate => 2-Maleylacetate. 2-Bromomaleylacetate + NADH + H+ <=> 2-Maleylacetate + NAD+ + Bromide (R07781, EC 1.3.1.32). Catalysed by maleylacetate reductase: CHH26_10010.
